One subsystem of AGORA 1.03 Finegoldia magna ATCC 29328, a genome-scale metabolic model of Finegoldia magna ATCC 29328: 6 reactions and 6 genes.

1. Formate Dehydrogenase, EC 1.2.1.2
   Formate + NAD+ -> CO2 + NADH  (cytosol)
   Genes: g.927.peg.1034

2. Glyoxylate Oxidase
   glyoxylate + H2O + NAD+ -> 2 H+ + NADH + oxalate(2-)  (cytosol)
   Genes: g.927.peg.367

3. Glycerate Kinase, EC 2.7.1.165, 2.7.1.31
   ATP + D-glycerate -> D-Glycerate 2-phosphate + ADP + H+  (cytosol)
   Genes: g.927.peg.1353

4. Glycolate dehydrogenase (NAD), EC 1.1.1.26, 1.1.1.29, 1.1.1.79
   glyoxylate + H+ + NADH -> glycolate + NAD+  (cytosol)
   Genes: (g.927.peg.1486 and g.927.peg.1486) or g.927.peg.1486

5. Glycolate Dehydrogenase (NADP), EC 1.1.1.79
   glyoxylate + H+ + NADPH -> glycolate + NADP+  (cytosol)
   Genes: g.927.peg.1486 and g.927.peg.1486

6. Phosphoglycolate Phosphatase, EC 3.1.3.18
   2-phosphonatoglycolate(3-) + H2O -> glycolate + phosphate  (cytosol)
   Genes: g.927.peg.1740 or g.927.peg.344

Genes: g.927.peg.1034, g.927.peg.367, g.927.peg.1353, g.927.peg.1486, g.927.peg.1740, g.927.peg.344

Subsystem: Glyoxylate and dicarboxylate metabolism